# Fatty acid metabolism - Sphingopyxis sp. EG6
KEGG pathway speg01212
Organism: Sphingopyxis sp. EG6 (Prokaryotes > Bacteria > Alphaproteobacteria > Sphingopyxis)
Projected from a reference pathway through KEGG orthologs, so not all of it need apply to this organism.
Only part of this genome's gene assignments is listed here.
Class: Pathway map

[Fatty acid biosynthesis, elongation (module M00083, complete in this genome)]
1. Acetyl-[acyl-carrier protein] + Malonyl-[acyl-carrier protein] => Acetoacetyl-[acp]. Acetyl-[acyl-carrier protein] + Malonyl-[acyl-carrier protein] <=> Acetoacetyl-[acp] + CO2 + Acyl-carrier protein (R04355, EC 2.3.1.179). Catalysed by 3-oxoacyl-[acyl-carrier-protein] synthase II: SPYCW_1070.
2. Acetoacetyl-[acp] => (3R)-3-Hydroxybutanoyl-[acyl-carrier protein]. (3R)-3-Hydroxybutanoyl-[acyl-carrier protein] + NADP+ <=> Acetoacetyl-[acp] + NADPH + H+ (R04533, EC 1.1.1.100). Catalysed by 3-oxoacyl-[acyl-carrier protein] reductase: SPYCW_2401, SPYCW_3623.
3. (3R)-3-Hydroxybutanoyl-[acyl-carrier protein] => But-2-enoyl-[acyl-carrier protein]. (3R)-3-Hydroxybutanoyl-[acyl-carrier protein] <=> But-2-enoyl-[acyl-carrier protein] + H2O (R04428, EC 4.2.1.59). Catalysed by 3-hydroxyacyl-[acyl-carrier-protein] dehydratase: SPYCW_2276.
4. But-2-enoyl-[acyl-carrier protein] => Butyryl-[acp]. Butyryl-[acp] + NAD+ <=> But-2-enoyl-[acyl-carrier protein] + NADH + H+ (R04429, EC 1.3.1.9). Catalysed by enoyl-[acyl-carrier protein] reductase I: SPYCW_0793; enoyl-[acyl-carrier protein] reductase II: SPYCW_2434. Alternatively: Butyryl-[acp] + NADP+ <=> But-2-enoyl-[acyl-carrier protein] + NADPH + H+ (R04430, EC 1.3.1.10). Catalysed by enoyl-[acyl-carrier protein] reductase I: SPYCW_0793.
5. Butyryl-[acp] + Malonyl-[acyl-carrier protein] => 3-Oxohexanoyl-[acp]. Butyryl-[acp] + Malonyl-[acyl-carrier protein] <=> 3-Oxohexanoyl-[acp] + CO2 + Acyl-carrier protein (R04952, EC 2.3.1.179). Catalysed by 3-oxoacyl-[acyl-carrier-protein] synthase II: SPYCW_1070.
6. 3-Oxohexanoyl-[acp] => (3R)-3-Hydroxyhexanoyl-[acyl-carrier protein]. (3R)-3-Hydroxyhexanoyl-[acyl-carrier protein] + NADP+ <=> 3-Oxohexanoyl-[acp] + NADPH + H+ (R04953, EC 1.1.1.100). Catalysed by 3-oxoacyl-[acyl-carrier protein] reductase: SPYCW_2401, SPYCW_3623.
7. (3R)-3-Hydroxyhexanoyl-[acyl-carrier protein] => trans-Hex-2-enoyl-[acp]. (3R)-3-Hydroxyhexanoyl-[acyl-carrier protein] <=> trans-Hex-2-enoyl-[acp] + H2O (R04954, EC 4.2.1.59). Catalysed by 3-hydroxyacyl-[acyl-carrier-protein] dehydratase: SPYCW_2276.
8. trans-Hex-2-enoyl-[acp] => Hexanoyl-[acp]. Hexanoyl-[acp] + NAD+ <=> trans-Hex-2-enoyl-[acp] + NADH + H+ (R04955, EC 1.3.1.9). Catalysed by enoyl-[acyl-carrier protein] reductase I: SPYCW_0793; enoyl-[acyl-carrier protein] reductase II: SPYCW_2434. Alternatively: Hexanoyl-[acp] + NADP+ <=> trans-Hex-2-enoyl-[acp] + NADPH + H+ (R04956, EC 1.3.1.10). Catalysed by enoyl-[acyl-carrier protein] reductase I: SPYCW_0793.
9. Hexanoyl-[acp] + Malonyl-[acyl-carrier protein] => 3-Oxooctanoyl-[acp]. Hexanoyl-[acp] + Malonyl-[acyl-carrier protein] <=> 3-Oxooctanoyl-[acp] + CO2 + Acyl-carrier protein (R04957, EC 2.3.1.179). Catalysed by 3-oxoacyl-[acyl-carrier-protein] synthase II: SPYCW_1070.
10. 3-Oxooctanoyl-[acp] => (3R)-3-Hydroxyoctanoyl-[acyl-carrier protein]. (3R)-3-Hydroxyoctanoyl-[acyl-carrier protein] + NADP+ <=> 3-Oxooctanoyl-[acp] + NADPH + H+ (R04536, EC 1.1.1.100). Catalysed by 3-oxoacyl-[acyl-carrier protein] reductase: SPYCW_2401, SPYCW_3623.
11. (3R)-3-Hydroxyoctanoyl-[acyl-carrier protein] => trans-Oct-2-enoyl-[acp]. (3R)-3-Hydroxyoctanoyl-[acyl-carrier protein] <=> trans-Oct-2-enoyl-[acp] + H2O (R04537, EC 4.2.1.59). Catalysed by 3-hydroxyacyl-[acyl-carrier-protein] dehydratase: SPYCW_2276.
12. trans-Oct-2-enoyl-[acp] => Octanoyl-[acp]. Octanoyl-[acp] + NAD+ <=> trans-Oct-2-enoyl-[acp] + NADH + H+ (R04958, EC 1.3.1.9). Catalysed by enoyl-[acyl-carrier protein] reductase I: SPYCW_0793; enoyl-[acyl-carrier protein] reductase II: SPYCW_2434. Alternatively: Octanoyl-[acp] + NADP+ <=> trans-Oct-2-enoyl-[acp] + NADPH + H+ (R04959, EC 1.3.1.10). Catalysed by enoyl-[acyl-carrier protein] reductase I: SPYCW_0793.
13. Octanoyl-[acp] + Malonyl-[acyl-carrier protein] => 3-Oxodecanoyl-[acp]. Octanoyl-[acp] + Malonyl-[acyl-carrier protein] <=> 3-Oxodecanoyl-[acp] + CO2 + Acyl-carrier protein (R04960, EC 2.3.1.179). Catalysed by 3-oxoacyl-[acyl-carrier-protein] synthase II: SPYCW_1070.
14. 3-Oxodecanoyl-[acp] => (3R)-3-Hydroxydecanoyl-[acyl-carrier protein]. (3R)-3-Hydroxydecanoyl-[acyl-carrier protein] + NADP+ <=> 3-Oxodecanoyl-[acp] + NADPH (R04534, EC 1.1.1.100). Catalysed by 3-oxoacyl-[acyl-carrier protein] reductase: SPYCW_2401, SPYCW_3623.
15. (3R)-3-Hydroxydecanoyl-[acyl-carrier protein] => trans-Dec-2-enoyl-[acp]. (3R)-3-Hydroxydecanoyl-[acyl-carrier protein] <=> trans-Dec-2-enoyl-[acp] + H2O (R04535, EC 4.2.1.59). Catalysed by 3-hydroxyacyl-[acyl-carrier-protein] dehydratase: SPYCW_2276.
16. trans-Dec-2-enoyl-[acp] => Decanoyl-[acp]. Decanoyl-[acp] + NAD+ <=> trans-Dec-2-enoyl-[acp] + NADH + H+ (R04961, EC 1.3.1.9). Catalysed by enoyl-[acyl-carrier protein] reductase I: SPYCW_0793; enoyl-[acyl-carrier protein] reductase II: SPYCW_2434. Alternatively: Decanoyl-[acp] + NADP+ <=> trans-Dec-2-enoyl-[acp] + NADPH + H+ (R04962, EC 1.3.1.10). Catalysed by enoyl-[acyl-carrier protein] reductase I: SPYCW_0793.
17. Decanoyl-[acp] + Malonyl-[acyl-carrier protein] => 3-Oxododecanoyl-[acp]. Decanoyl-[acp] + Malonyl-[acyl-carrier protein] <=> 3-Oxododecanoyl-[acp] + CO2 + Acyl-carrier protein (R04963, EC 2.3.1.179). Catalysed by 3-oxoacyl-[acyl-carrier-protein] synthase II: SPYCW_1070.
18. 3-Oxododecanoyl-[acp] => (3R)-3-Hydroxydodecanoyl-[acyl-carrier protein]. (3R)-3-Hydroxydodecanoyl-[acyl-carrier protein] + NADP+ <=> 3-Oxododecanoyl-[acp] + NADPH + H+ (R04964, EC 1.1.1.100). Catalysed by 3-oxoacyl-[acyl-carrier protein] reductase: SPYCW_2401, SPYCW_3623.
19. (3R)-3-Hydroxydodecanoyl-[acyl-carrier protein] => trans-Dodec-2-enoyl-[acp]. (3R)-3-Hydroxydodecanoyl-[acyl-carrier protein] <=> trans-Dodec-2-enoyl-[acp] + H2O (R04965, EC 4.2.1.59). Catalysed by 3-hydroxyacyl-[acyl-carrier-protein] dehydratase: SPYCW_2276.
20. trans-Dodec-2-enoyl-[acp] => Dodecanoyl-[acyl-carrier protein]. Dodecanoyl-[acyl-carrier protein] + NAD+ <=> trans-Dodec-2-enoyl-[acp] + NADH + H+ (R04724, EC 1.3.1.9). Catalysed by enoyl-[acyl-carrier protein] reductase I: SPYCW_0793; enoyl-[acyl-carrier protein] reductase II: SPYCW_2434. Alternatively: Dodecanoyl-[acyl-carrier protein] + NADP+ <=> trans-Dodec-2-enoyl-[acp] + NADPH + H+ (R04725, EC 1.3.1.10). Catalysed by enoyl-[acyl-carrier protein] reductase I: SPYCW_0793.
21. Dodecanoyl-[acyl-carrier protein] + Malonyl-[acyl-carrier protein] => 3-Oxotetradecanoyl-[acp]. Dodecanoyl-[acyl-carrier protein] + Malonyl-[acyl-carrier protein] <=> 3-Oxotetradecanoyl-[acp] + CO2 + Acyl-carrier protein (R04726, EC 2.3.1.179). Catalysed by 3-oxoacyl-[acyl-carrier-protein] synthase II: SPYCW_1070.
22. 3-Oxotetradecanoyl-[acp] => (3R)-3-Hydroxytetradecanoyl-[acyl-carrier protein]. (3R)-3-Hydroxytetradecanoyl-[acyl-carrier protein] + NADP+ <=> 3-Oxotetradecanoyl-[acp] + NADPH + H+ (R04566, EC 1.1.1.100). Catalysed by 3-oxoacyl-[acyl-carrier protein] reductase: SPYCW_2401, SPYCW_3623.
23. (3R)-3-Hydroxytetradecanoyl-[acyl-carrier protein] => trans-Tetradec-2-enoyl-[acp]. (3R)-3-Hydroxytetradecanoyl-[acyl-carrier protein] <=> trans-Tetradec-2-enoyl-[acp] + H2O (R04568, EC 4.2.1.59). Catalysed by 3-hydroxyacyl-[acyl-carrier-protein] dehydratase: SPYCW_2276.
24. trans-Tetradec-2-enoyl-[acp] => Tetradecanoyl-[acp]. Tetradecanoyl-[acp] + NAD+ <=> trans-Tetradec-2-enoyl-[acp] + NADH + H+ (R04966, EC 1.3.1.9). Catalysed by enoyl-[acyl-carrier protein] reductase I: SPYCW_0793; enoyl-[acyl-carrier protein] reductase II: SPYCW_2434. Alternatively: Tetradecanoyl-[acp] + NADP+ <=> trans-Tetradec-2-enoyl-[acp] + NADPH + H+ (R04967, EC 1.3.1.10). Catalysed by enoyl-[acyl-carrier protein] reductase I: SPYCW_0793.
25. Tetradecanoyl-[acp] + Malonyl-[acyl-carrier protein] => 3-Oxohexadecanoyl-[acp]. Tetradecanoyl-[acp] + Malonyl-[acyl-carrier protein] <=> 3-Oxohexadecanoyl-[acp] + CO2 + Acyl-carrier protein (R04968, EC 2.3.1.179). Catalysed by 3-oxoacyl-[acyl-carrier-protein] synthase II: SPYCW_1070.
26. 3-Oxohexadecanoyl-[acp] => (3R)-3-Hydroxypalmitoyl-[acyl-carrier protein]. (3R)-3-Hydroxypalmitoyl-[acyl-carrier protein] + NADP+ <=> 3-Oxohexadecanoyl-[acp] + NADPH + H+ (R04543, EC 1.1.1.100). Catalysed by 3-oxoacyl-[acyl-carrier protein] reductase: SPYCW_2401, SPYCW_3623.
27. (3R)-3-Hydroxypalmitoyl-[acyl-carrier protein] => trans-Hexadec-2-enoyl-[acp]. (3R)-3-Hydroxypalmitoyl-[acyl-carrier protein] <=> trans-Hexadec-2-enoyl-[acp] + H2O (R04544, EC 4.2.1.59). Catalysed by 3-hydroxyacyl-[acyl-carrier-protein] dehydratase: SPYCW_2276.
28. trans-Hexadec-2-enoyl-[acp] => Hexadecanoyl-[acp]. Hexadecanoyl-[acp] + NAD+ <=> trans-Hexadec-2-enoyl-[acp] + NADH + H+ (R04969, EC 1.3.1.9). Catalysed by enoyl-[acyl-carrier protein] reductase I: SPYCW_0793; enoyl-[acyl-carrier protein] reductase II: SPYCW_2434. Alternatively: Hexadecanoyl-[acp] + NADP+ <=> trans-Hexadec-2-enoyl-[acp] + NADPH + H+ (R04970, EC 1.3.1.10). Catalysed by enoyl-[acyl-carrier protein] reductase I: SPYCW_0793.

[beta-Oxidation (module M00087, complete in this genome)]
1. Palmitoyl-CoA => trans-Hexadec-2-enoyl-CoA. Palmitoyl-CoA + FAD <=> trans-Hexadec-2-enoyl-CoA + FADH2 (R01279, EC 1.3.8.7, 1.3.8.8). Catalysed by acyl-CoA dehydrogenase: SPYCW_0187, SPYCW_1756, SPYCW_2541, SPYCW_2753, SPYCW_2921, SPYCW_3096, acd (SPYCW_3099); long-chain-acyl-CoA dehydrogenase: SPYCW_0148.
2. trans-Hexadec-2-enoyl-CoA <=> (S)-3-Hydroxyhexadecanoyl-CoA. (S)-3-Hydroxyhexadecanoyl-CoA <=> trans-Hexadec-2-enoyl-CoA + H2O (R04738, EC 4.2.1.17). Catalysed by enoyl-CoA hydratase: SPYCW_3108.
3. (S)-3-Hydroxyhexadecanoyl-CoA <=> 3-Oxopalmitoyl-CoA. (S)-3-Hydroxyhexadecanoyl-CoA + NAD+ <=> 3-Oxopalmitoyl-CoA + NADH + H+ (R04737, EC 1.1.1.35). Catalysed by 3-hydroxyacyl-CoA dehydrogenase: SPYCW_3105.
4. 3-Oxopalmitoyl-CoA <=> Tetradecanoyl-CoA + Acetyl-CoA. Tetradecanoyl-CoA + Acetyl-CoA <=> CoA + 3-Oxopalmitoyl-CoA (R03991, EC 2.3.1.16). Catalysed by acetyl-CoA acyltransferase: SPYCW_0149, SPYCW_0431.
5. Tetradecanoyl-CoA => trans-Tetradec-2-enoyl-CoA. Tetradecanoyl-CoA + FAD <=> trans-Tetradec-2-enoyl-CoA + FADH2 (R03990, EC 1.3.8.7, 1.3.8.8). Catalysed by acyl-CoA dehydrogenase: SPYCW_0187, SPYCW_1756, SPYCW_2541, SPYCW_2753, SPYCW_2921, SPYCW_3096, acd; long-chain-acyl-CoA dehydrogenase: SPYCW_0148.
6. trans-Tetradec-2-enoyl-CoA <=> (S)-3-Hydroxytetradecanoyl-CoA. (S)-3-Hydroxytetradecanoyl-CoA <=> trans-Tetradec-2-enoyl-CoA + H2O (R04740, EC 4.2.1.17). Catalysed by enoyl-CoA hydratase: SPYCW_3108.
7. (S)-3-Hydroxytetradecanoyl-CoA <=> 3-Oxotetradecanoyl-CoA. (S)-3-Hydroxytetradecanoyl-CoA + NAD+ <=> 3-Oxotetradecanoyl-CoA + NADH (R04739, EC 1.1.1.35). Catalysed by 3-hydroxyacyl-CoA dehydrogenase: SPYCW_3105.
8. 3-Oxotetradecanoyl-CoA <=> Lauroyl-CoA + Acetyl-CoA. Lauroyl-CoA + Acetyl-CoA <=> CoA + 3-Oxotetradecanoyl-CoA (R03858, EC 2.3.1.16). Catalysed by acetyl-CoA acyltransferase: SPYCW_0149, SPYCW_0431.
9. Lauroyl-CoA => 2-trans-Dodecenoyl-CoA. Lauroyl-CoA + FAD <=> 2-trans-Dodecenoyl-CoA + FADH2 (R03857, EC 1.3.8.7, 1.3.8.8). Catalysed by acyl-CoA dehydrogenase: SPYCW_0187, SPYCW_1756, SPYCW_2541, SPYCW_2753, SPYCW_2921, SPYCW_3096, acd; long-chain-acyl-CoA dehydrogenase: SPYCW_0148.
10. 2-trans-Dodecenoyl-CoA <=> (S)-3-Hydroxydodecanoyl-CoA. (S)-3-Hydroxydodecanoyl-CoA <=> 2-trans-Dodecenoyl-CoA + H2O (R04170, EC 4.2.1.17). Catalysed by enoyl-CoA hydratase: SPYCW_3108.
11. (S)-3-Hydroxydodecanoyl-CoA <=> 3-Oxododecanoyl-CoA. (S)-3-Hydroxydodecanoyl-CoA + NAD+ <=> 3-Oxododecanoyl-CoA + NADH + H+ (R04741, EC 1.1.1.35). Catalysed by 3-hydroxyacyl-CoA dehydrogenase: SPYCW_3105.
12. 3-Oxododecanoyl-CoA <=> Decanoyl-CoA + Acetyl-CoA. Decanoyl-CoA + Acetyl-CoA <=> CoA + 3-Oxododecanoyl-CoA (R04742, EC 2.3.1.16). Catalysed by acetyl-CoA acyltransferase: SPYCW_0149, SPYCW_0431.
13. Decanoyl-CoA => trans-Dec-2-enoyl-CoA. Decanoyl-CoA + FAD <=> trans-Dec-2-enoyl-CoA + FADH2 (R04754, EC 1.3.8.7, 1.3.8.8). Catalysed by acyl-CoA dehydrogenase: SPYCW_0187, SPYCW_1756, SPYCW_2541, SPYCW_2753, SPYCW_2921, SPYCW_3096, acd; long-chain-acyl-CoA dehydrogenase: SPYCW_0148.
14. trans-Dec-2-enoyl-CoA <=> (S)-Hydroxydecanoyl-CoA. (S)-Hydroxydecanoyl-CoA <=> trans-Dec-2-enoyl-CoA + H2O (R04744, EC 4.2.1.17). Catalysed by enoyl-CoA hydratase: SPYCW_3108.
15. (S)-Hydroxydecanoyl-CoA <=> 3-Oxodecanoyl-CoA. (S)-Hydroxydecanoyl-CoA + NAD+ <=> 3-Oxodecanoyl-CoA + NADH + H+ (R04743, EC 1.1.1.35). Catalysed by 3-hydroxyacyl-CoA dehydrogenase: SPYCW_3105.
16. 3-Oxodecanoyl-CoA <=> Octanoyl-CoA + Acetyl-CoA. Octanoyl-CoA + Acetyl-CoA <=> CoA + 3-Oxodecanoyl-CoA (R03778, EC 2.3.1.16). Catalysed by acetyl-CoA acyltransferase: SPYCW_0149, SPYCW_0431.
17. Octanoyl-CoA => trans-Oct-2-enoyl-CoA. Octanoyl-CoA + FAD <=> trans-Oct-2-enoyl-CoA + FADH2 (R03777, EC 1.3.8.7, 1.3.8.8). Catalysed by acyl-CoA dehydrogenase: SPYCW_0187, SPYCW_1756, SPYCW_2541, SPYCW_2753, SPYCW_2921, SPYCW_3096, acd; long-chain-acyl-CoA dehydrogenase: SPYCW_0148.
18. trans-Oct-2-enoyl-CoA <=> (S)-3-Hydroxyoctanoyl-CoA. (S)-3-Hydroxyoctanoyl-CoA <=> trans-Oct-2-enoyl-CoA + H2O (R04746, EC 4.2.1.17). Catalysed by enoyl-CoA hydratase: SPYCW_3108.
19. (S)-3-Hydroxyoctanoyl-CoA <=> 3-Oxooctanoyl-CoA. (S)-3-Hydroxyoctanoyl-CoA + NAD+ <=> 3-Oxooctanoyl-CoA + NADH + H+ (R04745, EC 1.1.1.35). Catalysed by 3-hydroxyacyl-CoA dehydrogenase: SPYCW_3105.
20. 3-Oxooctanoyl-CoA <=> Hexanoyl-CoA + Acetyl-CoA. Hexanoyl-CoA + Acetyl-CoA <=> CoA + 3-Oxooctanoyl-CoA (R04747, EC 2.3.1.16). Catalysed by acetyl-CoA acyltransferase: SPYCW_0149, SPYCW_0431.
21. Hexanoyl-CoA => trans-Hex-2-enoyl-CoA. Hexanoyl-CoA + FAD <=> trans-Hex-2-enoyl-CoA + FADH2 (R04751, EC 1.3.8.7, 1.3.8.8). Catalysed by acyl-CoA dehydrogenase: SPYCW_0187, SPYCW_1756, SPYCW_2541, SPYCW_2753, SPYCW_2921, SPYCW_3096, acd; long-chain-acyl-CoA dehydrogenase: SPYCW_0148.
22. trans-Hex-2-enoyl-CoA <=> (S)-Hydroxyhexanoyl-CoA. (S)-Hydroxyhexanoyl-CoA <=> trans-Hex-2-enoyl-CoA + H2O (R04749, EC 4.2.1.17). Catalysed by enoyl-CoA hydratase: SPYCW_3108.
23. (S)-Hydroxyhexanoyl-CoA <=> 3-Oxohexanoyl-CoA. (S)-Hydroxyhexanoyl-CoA + NAD+ <=> 3-Oxohexanoyl-CoA + NADH + H+ (R04748, EC 1.1.1.35). Catalysed by 3-hydroxyacyl-CoA dehydrogenase: SPYCW_3105.
24. 3-Oxohexanoyl-CoA <=> Butanoyl-CoA + Acetyl-CoA. Acetyl-CoA + Butanoyl-CoA <=> CoA + 3-Oxohexanoyl-CoA (R01177, EC 2.3.1.16, 2.3.1.9). Catalysed by acetyl-CoA C-acetyltransferase: fadB (SPYCW_0196), SPYCW_0206, SPYCW_1121, SPYCW_1719, SPYCW_1754, SPYCW_2167, SPYCW_2168, SPYCW_2576, SPYCW_3180; acetyl-CoA acyltransferase: SPYCW_0149, SPYCW_0431.
25. Butanoyl-CoA <=> Crotonoyl-CoA. Butanoyl-CoA + FAD <=> FADH2 + Crotonoyl-CoA (R01175, EC 1.3.8.7). Catalysed by acyl-CoA dehydrogenase: SPYCW_0187, SPYCW_1756, SPYCW_2541, SPYCW_2753, SPYCW_2921, SPYCW_3096, acd.
26. Crotonoyl-CoA <=> (S)-3-Hydroxybutanoyl-CoA. (S)-3-Hydroxybutanoyl-CoA <=> Crotonoyl-CoA + H2O (R03026, EC 4.2.1.17). Catalysed by enoyl-CoA hydratase: SPYCW_3108.
27. (S)-3-Hydroxybutanoyl-CoA <=> Acetoacetyl-CoA. (S)-3-Hydroxybutanoyl-CoA + NAD+ <=> Acetoacetyl-CoA + NADH + H+ (R01975, EC 1.1.1.35). Catalysed by 3-hydroxyacyl-CoA dehydrogenase: SPYCW_3105.
28. Acetoacetyl-CoA <=> Acetyl-CoA. 2 Acetyl-CoA <=> CoA + Acetoacetyl-CoA (R00238, EC 2.3.1.16, 2.3.1.9). Catalysed by acetyl-CoA C-acetyltransferase: fadB, SPYCW_0206, SPYCW_1121, SPYCW_1719, SPYCW_1754, SPYCW_2167, SPYCW_2168, SPYCW_2576, SPYCW_3180; acetyl-CoA acyltransferase: SPYCW_0149, SPYCW_0431.

[Further reactions]
  Acetyl-CoA => Malonyl-CoA. ATP + Acetyl-CoA + HCO3- <=> ADP + Orthophosphate + Malonyl-CoA (R00742, EC 6.4.1.2). Catalysed by acetyl-CoA carboxylase, biotin carboxylase subunit: accC (SPYCW_2132); acetyl-CoA carboxylase carboxyl transferase subunit beta: SPYCW_1562; acetyl-CoA carboxylase biotin carboxyl carrier protein: SPYCW_2131.
  Acetyl-CoA + Malonyl-[acyl-carrier protein] => Acetoacetyl-[acp]. Acetyl-CoA + Malonyl-[acyl-carrier protein] <=> Acetoacetyl-[acp] + CoA + CO2 (R10707, EC 2.3.1.180). Catalysed by 3-oxoacyl-[acyl-carrier-protein] synthase III: SPYCW_2107.
  Hexadecanoic acid => Palmitoyl-CoA. ATP + Hexadecanoic acid + CoA <=> AMP + Palmitoyl-CoA + Diphosphate (R01280, EC 6.2.1.3). Catalysed by long-chain-fatty-acid---CoA ligase: SPYCW_0815, SPYCW_2765.
  Hexadecanoyl-[acp] => 3-Oxostearoyl-[acp]. Hexadecanoyl-[acp] + Malonyl-[acyl-carrier protein] <=> 3-Oxostearoyl-[acp] + Acyl-carrier protein + CO2 (R07762, EC 2.3.1.179). Catalysed by 3-oxoacyl-[acyl-carrier-protein] synthase II: SPYCW_1070.
  3-Oxostearoyl-[acp] => (3R)-3-Hydroxyoctadecanoyl-[acyl-carrier protein]. 3-Oxostearoyl-[acp] + NADPH + H+ <=> (3R)-3-Hydroxyoctadecanoyl-[acyl-carrier protein] + NADP+ (R07763, EC 1.1.1.100). Catalysed by 3-oxoacyl-[acyl-carrier protein] reductase: SPYCW_2401, SPYCW_3623.
  (3R)-3-Hydroxyoctadecanoyl-[acyl-carrier protein] => (2E)-Octadecenoyl-[acp]. (3R)-3-Hydroxyoctadecanoyl-[acyl-carrier protein] <=> (2E)-Octadecenoyl-[acp] + H2O (R07764, EC 2.3.1.-, 4.2.1.-). Catalysed by 3-hydroxyacyl-[acyl-carrier-protein] dehydratase: SPYCW_2276.
  (2E)-Octadecenoyl-[acp] => Octadecanoyl-[acyl-carrier protein]. (2E)-Octadecenoyl-[acp] + NADH + H+ <=> Octadecanoyl-[acyl-carrier protein] + NAD+ (R07765, EC 1.3.1.9). Catalysed by enoyl-[acyl-carrier protein] reductase I: SPYCW_0793; enoyl-[acyl-carrier protein] reductase II: SPYCW_2434.

[Modules complete in this genome]
  beta-Oxidation, acyl-CoA synthesis (M00086)
  Fatty acid biosynthesis, elongation (M00083)
  beta-Oxidation (M00087)
